# Propanoate metabolism - Cupriavidus sp. EM10
KEGG pathway cupe00640
Organism: Cupriavidus sp. EM10 (Prokaryotes > Bacteria > Betaproteobacteria > Cupriavidus)
The steps and any description are KEGG's general ones. This genome's genes are matched to them by orthology.
Only part of this genome's gene assignments is listed here.
Class: Metabolism > Carbohydrate metabolism

Reactions
  Oxaloacetate + Propanoyl-CoA <=> 2-Methylcitrate. 2-Methylcitrate + CoA <=> Propanoyl-CoA + Oxaloacetate + H2O (R00931, EC 2.3.3.5). Catalysed by 2-methylcitrate synthase: prpC (KLP38_08750).
  2-Methylcitrate => 2-Methyl-trans-aconitate. 2-Methylcitrate <=> 2-Methyl-trans-aconitate + H2O (R11263, EC 4.2.1.117). Catalysed by 2-methylcitrate dehydratase (2-methyl-trans-aconitate forming): acnD (KLP38_08755).
  2-Methyl-trans-aconitate <=> (Z)-But-2-ene-1,2,3-tricarboxylate (R11264, EC 5.3.3.-). Catalysed by 2-methylaconitate isomerase: prpF (KLP38_08760).
  (Z)-But-2-ene-1,2,3-tricarboxylate <=> (2S,3R)-3-Hydroxybutane-1,2,3-tricarboxylate. (2S,3R)-3-Hydroxybutane-1,2,3-tricarboxylate <=> (Z)-But-2-ene-1,2,3-tricarboxylate + H2O (R04425, EC 4.2.1.99). Catalysed by aconitate hydratase 2 / 2-methylisocitrate dehydratase: acnB (KLP38_24605); aconitate hydratase A / 2-methylisocitrate dehydratase: acnA (KLP38_11595).
  Propanoyl-CoA <=> Propionyladenylate. Propionyladenylate + CoA <=> AMP + Propanoyl-CoA (R00926, EC 6.2.1.17). Catalysed by propionyl-CoA synthetase: KLP38_10680.
  Propionyladenylate <=> Propanoate. ATP + Propanoate <=> Diphosphate + Propionyladenylate (R01354, EC 6.2.1.17). Catalysed by propionyl-CoA synthetase: KLP38_10680.
  Propanoyl phosphate <=> Propanoyl-CoA. Propanoyl-CoA + Orthophosphate <=> Propanoyl phosphate + CoA (R00921, EC 2.3.1.8). Catalysed by phosphate acetyltransferase: KLP38_02865.
  Thiamin diphosphate + 2-Oxobutanoate => 2-(alpha-Hydroxypropyl)thiamine diphosphate. 2-Oxobutanoate + Thiamin diphosphate <=> 2-(alpha-Hydroxypropyl)thiamine diphosphate + CO2 (R10996, EC 1.2.4.4). Catalysed by 2-oxoisovalerate dehydrogenase E1 component subunit alpha: pdhA (KLP38_26335).
  2-(alpha-Hydroxypropyl)thiamine diphosphate + Enzyme N6-(lipoyl)lysine <=> Enzyme N6-(S-propyldihydrolipoyl)lysine + Thiamin diphosphate (R10997, EC 1.2.4.4). Catalysed by 2-oxoisovalerate dehydrogenase E1 component subunit alpha: pdhA.
  Enzyme N6-(S-propyldihydrolipoyl)lysine => Enzyme N6-(dihydrolipoyl)lysine + Propanoyl-CoA. Propanoyl-CoA + Enzyme N6-(dihydrolipoyl)lysine <=> CoA + Enzyme N6-(S-propyldihydrolipoyl)lysine (R10998, EC 2.3.1.168). Catalysed by 2-oxoisovalerate dehydrogenase E2 component (dihydrolipoyl transacylase): KLP38_26325.
  Acetyl-CoA => Malonyl-CoA. ATP + Acetyl-CoA + HCO3- <=> ADP + Orthophosphate + Malonyl-CoA (R00742, EC 6.4.1.2). Catalysed by acetyl-CoA carboxylase carboxyl transferase subunit beta: accD (KLP38_11460).
  Malonyl-CoA => Acetyl-CoA. Malonyl-CoA <=> Acetyl-CoA + CO2 (R00233, EC 4.1.1.9). Catalysed by malonyl-CoA decarboxylase: KLP38_13480.
  Succinate <=> Succinyl-CoA. ATP + Succinate + CoA <=> ADP + Orthophosphate + Succinyl-CoA (R00405, EC 6.2.1.5). Catalysed by succinyl-CoA synthetase alpha subunit: sucD (KLP38_02425); succinyl-CoA synthetase beta subunit: sucC (KLP38_02420).
